Naphthalene degradation in Neisseria meningitidis serogroup B (strain M01-240355)
Subsystem of Path2Models BMID000000142494, a genome-scale metabolic model of Neisseria meningitidis serogroup B (strain M01-240355). It holds 2 reactions and 2 genes.
The model assigns no subsystems; reactions are grouped by the KEGG pathway of their KEGG reaction, so a group may be only a fragment of its pathway. Arrows are two-way because the pipeline did not curate directions.

1. 1-hydroxymethylnaphthalene:NAD+ oxidoreductase (MNXR16994_i), EC 1.1.1.1
   H(+) + NADH(2-) + 1-naphthaldehyde <=> (1-naphthyl)methanol + NAD(+)  (intracellular)
   Genes: NMBM01240355_0544 or NMBM01240355_1244
   KEGG R06917

2. (2-naphthyl)methanol:NAD+ oxidoreductase (MNXR12173_i), EC 1.1.1.1, 1.1.1.90
   H(+) + NADH(2-) + 2-naphthaldehyde <=> (2-naphthyl)methanol + NAD(+)  (intracellular)
   Genes: NMBM01240355_0544 or NMBM01240355_1244
   KEGG R06927

Genes: NMBM01240355_0544, NMBM01240355_1244